Helicobacter_pylori_26695_SEED_model (yw595/SEED): Reactions with no subsystem (part 2 of 3)
Organism: Helicobacter pylori 26695
468 reactions and 148 genes.

reaction | equation | compartment | EC | gene rule | PMID
14-methyl-hexa-decanoyl-ACP:[acyl-carrier-protein] transferase | CoA + 14-methyl-hexa-decanoyl-ACP ⇌ fa12coa + ACP | cytosol | 2.3.1.0 | peg.88 | -
anteisoheptadecanoyl-glycerol-3-phosphate O-acyltransferase | Glycerol-3-phosphate + fa12coa → CoA + 1-anteisoheptadecanoyl-sn-glycerol 3-phosphate | cytosol | 2.3.1.15 | peg.1496 and peg.198 | -
anteisoheptadecanoyl-1-acylglycerol-3-phosphate O-acyltransferase | fa12coa + 1-anteisoheptadecanoyl-sn-glycerol 3-phosphate → CoA + 1,2-dianteisoheptadecanoyl-sn-glycerol 3-phosphate | cytosol | 2.3.1.51 | INITIALGAPFILLING | -
anteisoheptadecanoyl-Diacylglycerol kinase | ATP + 1,2-Dianteisoheptadecanoyl-sn-glycerol ⇌ ADP + 1,2-dianteisoheptadecanoyl-sn-glycerol 3-phosphate | cytosol | 2.7.1.107 | peg.692 | -
anteisoheptadecanoyl-phosphatidate cytidylyltransferase | CTP + 1,2-dianteisoheptadecanoyl-sn-glycerol 3-phosphate ⇌ PPi + CDP-1,2-dianteisoheptadecanoylglycerol | cytosol | 2.7.7.41 | peg.211 | -
anteisoheptadecanoyl-CDPdiacylglycerol-serine O-phosphatidyltransferase | L-Serine + CDP-1,2-dianteisoheptadecanoylglycerol → CMP + H+ + Dianteisoheptadecanoylphosphatidylserine | cytosol | 2.7.8.8 | peg.1058 | -
anteisoheptadecanoyl-CDPdiacylglycerol:sn-glycerol-3-phosphate 3-phosphatidyltransferase | Glycerol-3-phosphate + CDP-1,2-dianteisoheptadecanoylglycerol ⇌ CMP + Dianteisoheptadecanoylphosphatidylglycerophosphate | cytosol | 2.7.8.5 | peg.1003 | -
anteisoheptadecanoyl-Phosphatidylglycerophosphate phosphohydrolase | H2O + Dianteisoheptadecanoylphosphatidylglycerophosphate → Phosphate + H+ + Dianteisoheptadecanoylphosphatidylglycerol | cytosol | 3.1.3.27 | peg.729 | -
12-methyl-tetra-decanoyl-ACP:[acyl-carrier-protein] transferase | CoA + 12-methyl-tetra-decanoyl-ACP ⇌ fa4coa + ACP | cytosol | 2.3.1.0 | peg.88 | -
anteisopentadecanoyl-glycerol-3-phosphate O-acyltransferase | Glycerol-3-phosphate + fa4coa → CoA + 1-anteisopentadecanoyl-sn-glycerol 3-phosphate | cytosol | 2.3.1.15 | peg.1496 and peg.198 | -
15-methyl-hexa-decanoyl-ACP:[acyl-carrier-protein] transferase | CoA + 15-methyl-hexa-decanoyl-ACP ⇌ fa11coa + ACP | cytosol | 2.3.1.0 | peg.88 | -
isoheptadecanoyl-glycerol-3-phosphate O-acyltransferase | Glycerol-3-phosphate + fa11coa → CoA + 1-isoheptadecanoyl-sn-glycerol 3-phosphate | cytosol | 2.3.1.15 | peg.1496 and peg.198 | -
isoheptadecanoyl-1-acylglycerol-3-phosphate O-acyltransferase | fa11coa + 1-isoheptadecanoyl-sn-glycerol 3-phosphate → CoA + 1,2-diisoheptadecanoyl-sn-glycerol 3-phosphate | cytosol | 2.3.1.51 | INITIALGAPFILLING | -
isoheptadecanoyl-phosphatidate cytidylyltransferase | CTP + 1,2-diisoheptadecanoyl-sn-glycerol 3-phosphate ⇌ PPi + CDP-1,2-diisoheptadecanoylglycerol | cytosol | 2.7.7.41 | peg.211 | -
isoheptadecanoyl-CDPdiacylglycerol:sn-glycerol-3-phosphate 3-phosphatidyltransferase | Glycerol-3-phosphate + CDP-1,2-diisoheptadecanoylglycerol ⇌ CMP + Diisoheptadecanoylphosphatidylglycerophosphate | cytosol | 2.7.8.5 | peg.1003 | -
isoheptadecanoyl-Phosphatidylglycerophosphate phosphohydrolase | H2O + Diisoheptadecanoylphosphatidylglycerophosphate → Phosphate + H+ + Diisoheptadecanoylphosphatidylglycerol | cytosol | 3.1.3.27 | peg.729 | -
isoheptadecanoyl-CDPdiacylglycerol-serine O-phosphatidyltransferase | L-Serine + CDP-1,2-diisoheptadecanoylglycerol → CMP + H+ + Diisoheptadecanoylphosphatidylserine | cytosol | 2.7.8.8 | peg.1058 | -
isoheptadecanoyl-Diacylglycerol kinase | ATP + 1,2-Diisoheptadecanoyl-sn-glycerol ⇌ ADP + 1,2-diisoheptadecanoyl-sn-glycerol 3-phosphate | cytosol | 2.7.1.107 | peg.692 | -
stearyl-ACP:[acyl-carrier-protein] transferase | CoA + Octodecanoyl-ACP ⇌ strcoa + ACP | cytosol | 2.3.1.3 | peg.88 | -
stearoyl-glycerol-3-phosphate O-acyltransferase | Glycerol-3-phosphate + strcoa → CoA + 1-octadecanoyl-sn-glycerol 3-phosphate | cytosol | 2.3.1.15 | peg.1496 and peg.198 | -
stearoyl-1-acylglycerol-3-phosphate O-acyltransferase | strcoa + 1-octadecanoyl-sn-glycerol 3-phosphate → CoA + 1,2-dioctadecanoyl-sn-glycerol 3-phosphate | cytosol | 2.3.1.51 | GAPFILLING | -
CDP-diacylglycerol synthetase (n-C18:0) | CTP + 1,2-dioctadecanoyl-sn-glycerol 3-phosphate ⇌ PPi + CDP-1,2-dioctadecanoylglycerol | cytosol | 2.7.7.41 | peg.211 | -
CDP-Diacylglycerol pyrophostatase (n-C18:0) | H2O + CDP-1,2-dioctadecanoylglycerol → CMP + 1,2-dioctadecanoyl-sn-glycerol 3-phosphate | cytosol | 3.6.1.26 | peg.862 | -
diacylglycerol kinase (n-C18:0) | ATP + 1,2-Diacyl-sn-glycerol dioctadecanoyl ⇌ ADP + 1,2-dioctadecanoyl-sn-glycerol 3-phosphate | cytosol | 2.7.1.107 | peg.692 | -
Phosphatidylglycerol synthase (n-C18:0) | Glycerol-3-phosphate + CDP-1,2-dioctadecanoylglycerol ⇌ CMP + Phosphatidylglycerophosphate dioctadecanoyl | cytosol | 2.7.8.5 | peg.1003 | -
phosphatidylglycerol phosphate phosphatase (n-C18:0) | H2O + Phosphatidylglycerophosphate dioctadecanoyl → Phosphate + H+ + Phosphatidylglycerol dioctadecanoyl | cytosol | 3.1.3.27 | peg.729 | -
Phosphatidylserine syntase (n-C18:0) | L-Serine + CDP-1,2-dioctadecanoylglycerol → CMP + H+ + phosphatidylserine dioctadecanoyl | cytosol | 2.7.8.8 | peg.1058 | -
5-methyl-3-oxo-hexanoyl-ACP:NADP+ oxidoreductase | NADPH + H+ + 5-methyl-3-oxo-hexanoyl-ACP ⇌ NADP + 5-methyl-3-hydroxy-hexanoyl-ACP | cytosol | 1.1.1.0 | (peg.1001) or (peg.554) | -
5-methyl-3-hydroxy-hexanoyl-ACP hydro-lyase | 5-methyl-3-hydroxy-hexanoyl-ACP ⇌ H2O + 5-methyl-trans-hex-2-enoyl-ACP | cytosol | 4.2.1.0 | peg.1363 | -
5-methyl-trans-hex-2-enoyl-ACP:NAD+ oxidoreductase (A-specific) | NADH + H+ + 5-methyl-trans-hex-2-enoyl-ACP → NAD + 5-methyl-hexanoyl-ACP | cytosol | 1.3.1.0 | peg.192 | -
5-methyl-hexanoyl-ACP:malonyl-[acyl-carrier-protein] C-acyltransferase (decarboxylating) | H+ + Malonyl-acyl-carrierprotein- + 5-methyl-hexanoyl-ACP → CO2 + ACP + 7-methyl-3-oxo-octanoyl-ACP | cytosol | 2.3.1.0 | peg.199 and peg.551 | -
7-methyl-3-oxo-octanoyl-ACP:NADP+ oxidoreductase | NADPH + H+ + 7-methyl-3-oxo-octanoyl-ACP ⇌ NADP + 7-methyl-3-hydroxy-octanoyl-ACP | cytosol | 1.1.1.0 | (peg.1001) or (peg.554) | -
7-methyl-3-hydroxy-octanoyl-ACP hydro-lyase | 7-methyl-3-hydroxy-octanoyl-ACP ⇌ H2O + 7-methyl-trans-oct-2-enoyl-ACP | cytosol | 4.2.1.0 | peg.1363 | -
7-methyl-trans-oct-2-enoyl-ACP:NAD+ oxidoreductase (A-specific) | NADH + H+ + 7-methyl-trans-oct-2-enoyl-ACP → NAD + 7-methyl-octanoyl-ACP | cytosol | 1.3.1.0 | peg.192 | -
7-methyl-octanoyl-ACP:malonyl-[acyl-carrier-protein] C-acyltransferase (decarboxylating) | H+ + Malonyl-acyl-carrierprotein- + 7-methyl-octanoyl-ACP → CO2 + ACP + 9-methyl-3-oxo-decanoyl-ACP | cytosol | 2.3.1.0 | peg.199 and peg.551 | -
9-methyl-3-oxo-decanoyl-ACP:NADP+ oxidoreductase | NADPH + H+ + 9-methyl-3-oxo-decanoyl-ACP ⇌ NADP + 9-methyl-3-hydroxy-decanoyl-ACP | cytosol | 1.1.1.0 | (peg.1001) or (peg.554) | -
9-methyl-3-hydroxy-decanoyl-ACP hydro-lyase | 9-methyl-3-hydroxy-decanoyl-ACP ⇌ H2O + 9-methyl-trans-dec-2-enoyl-ACP | cytosol | 4.2.1.0 | peg.1363 | -
9-methyl-trans-dec-2-enoyl-ACP:NAD+ oxidoreductase (A-specific) | NADH + H+ + 9-methyl-trans-dec-2-enoyl-ACP → NAD + 9-methyl-decanoyl-ACP | cytosol | 1.3.1.0 | peg.192 | -
9-methyl-decanoyl-ACP:malonyl-[acyl-carrier-protein] C-acyltransferase (decarboxylating) | H+ + Malonyl-acyl-carrierprotein- + 9-methyl-decanoyl-ACP → CO2 + ACP + 11-methyl-3-oxo-dodecanoyl-ACP | cytosol | 2.3.1.0 | peg.199 and peg.551 | -
11-methyl-3-oxo-dodecanoyl-ACP:NADP+ oxidoreductase | NADPH + H+ + 11-methyl-3-oxo-dodecanoyl-ACP ⇌ NADP + 11-methyl-3-hydroxy-dodecanoyl-ACP | cytosol | 1.1.1.0 | (peg.1001) or (peg.554) | -
11-methyl-3-hydroxy-dodecanoyl-ACP hydro-lyase | 11-methyl-3-hydroxy-dodecanoyl-ACP ⇌ H2O + 11-methyl-trans-dodec-2-enoyl-ACP | cytosol | 4.2.1.0 | peg.1363 | -
11-methyl-trans-dodec-2-enoyl-ACP:NAD+ oxidoreductase (A-specific) | NADH + H+ + 11-methyl-trans-dodec-2-enoyl-ACP → NAD + 11-methyl-dodecanoyl-ACP | cytosol | 1.3.1.0 | peg.192 | -
11-methyl-dodecanoyl-ACP:malonyl-[acyl-carrier-protein] C-acyltransferase (decarboxylating) | H+ + Malonyl-acyl-carrierprotein- + 11-methyl-dodecanoyl-ACP → CO2 + ACP + 13-methyl-3-oxo-tetra-decanoyl-ACP | cytosol | 2.3.1.0 | peg.199 and peg.551 | -
13-methyl-3-oxo-tetra-decanoyl-ACP:NADP+ oxidoreductase | NADPH + H+ + 13-methyl-3-oxo-tetra-decanoyl-ACP ⇌ NADP + 13-methyl-3-hydroxy-tetra-decanoyl-ACP | cytosol | 1.1.1.0 | (peg.1001) or (peg.554) | -
13-methyl-3-hydroxy-tetra-decanoyl-ACP hydro-lyase | 13-methyl-3-hydroxy-tetra-decanoyl-ACP ⇌ H2O + 13-methyl-trans-tetra-dec-2-enoyl-ACP | cytosol | 4.2.1.0 | peg.1363 | -
13-methyl-trans-tetra-dec-2-enoyl-ACP:NAD+ oxidoreductase (A-specific) | NADH + H+ + 13-methyl-trans-tetra-dec-2-enoyl-ACP → NAD + 13-methyl-tetra-decanoyl-ACP | cytosol | 1.3.1.0 | peg.192 | -
13-methyl-tetra-decanoyl-ACP:malonyl-[acyl-carrier-protein] C-acyltransferase (decarboxylating) | H+ + Malonyl-acyl-carrierprotein- + 13-methyl-tetra-decanoyl-ACP → CO2 + ACP + 15-methyl-3-oxo-hexa-decanoyl-ACP | cytosol | 2.3.1.0 | peg.199 and peg.551 | -
15-methyl-3-oxo-hexa-decanoyl-ACP:NADP+ oxidoreductase | NADPH + H+ + 15-methyl-3-oxo-hexa-decanoyl-ACP ⇌ NADP + 15-methyl-3-hydroxy-hexa-decanoyl-ACP | cytosol | 1.1.1.0 | (peg.1001) or (peg.554) | -
15-methyl-3-hydroxy-hexa-decanoyl-ACP hydro-lyase | 15-methyl-3-hydroxy-hexa-decanoyl-ACP ⇌ H2O + 15-methyl-trans-hexa-dec-2-enoyl-ACP | cytosol | 4.2.1.0 | peg.1363 | -
15-methyl-trans-hexa-dec-2-enoyl-ACP:NAD+ oxidoreductase (A-specific) | NADH + H+ + 15-methyl-trans-hexa-dec-2-enoyl-ACP → NAD + 15-methyl-hexa-decanoyl-ACP | cytosol | 1.3.1.0 | peg.192 | -
4-methyl-3-oxo-hexanoyl-ACP:NADP+ oxidoreductase | NADPH + H+ + 4-methyl-3-oxo-hexanoyl-ACP ⇌ NADP + 4-methyl-3-hydroxy-hexanoyl-ACP | cytosol | 1.1.1.0 | (peg.1001) or (peg.554) | -
4-methyl-3-hydroxy-hexanoyl-ACP hydro-lyase | 4-methyl-3-hydroxy-hexanoyl-ACP ⇌ H2O + 4-methyl-trans-hex-2-enoyl-ACP | cytosol | 4.2.1.0 | peg.1363 | -
4-methyl-trans-hex-2-enoyl-ACP:NAD+ oxidoreductase (A-specific) | NADH + H+ + 4-methyl-trans-hex-2-enoyl-ACP → NAD + 4-methyl-hexanoyl-ACP | cytosol | 1.3.1.0 | peg.192 | -
4-methyl-hexanoyl-ACP:malonyl-[acyl-carrier-protein] C-acyltransferase (decarboxylating) | H+ + Malonyl-acyl-carrierprotein- + 4-methyl-hexanoyl-ACP → CO2 + ACP + 6-methyl-3-oxo-octanoyl-ACP | cytosol | 2.3.1.0 | peg.199 and peg.551 | -
6-methyl-3-oxo-octanoyl-ACP:NADP+ oxidoreductase | NADPH + H+ + 6-methyl-3-oxo-octanoyl-ACP ⇌ NADP + 6-methyl-3-hydroxy-octanoyl-ACP | cytosol | 1.1.1.0 | (peg.1001) or (peg.554) | -
6-methyl-3-hydroxy-octanoyl-ACP hydro-lyase | 6-methyl-3-hydroxy-octanoyl-ACP ⇌ H2O + 6-methyl-trans-oct-2-enoyl-ACP | cytosol | 4.2.1.0 | peg.1363 | -
6-methyl-trans-oct-2-enoyl-ACP:NAD+ oxidoreductase (A-specific) | NADH + H+ + 6-methyl-trans-oct-2-enoyl-ACP → NAD + 6-methyl-octanoyl-ACP | cytosol | 1.3.1.0 | peg.192 | -
6-methyl-octanoyl-ACP:malonyl-[acyl-carrier-protein] C-acyltransferase (decarboxylating) | H+ + Malonyl-acyl-carrierprotein- + 6-methyl-octanoyl-ACP → CO2 + ACP + 8-methyl-3-oxo-decanoyl-ACP | cytosol | 2.3.1.0 | peg.199 and peg.551 | -
8-methyl-3-oxo-decanoyl-ACP:NADP+ oxidoreductase | NADPH + H+ + 8-methyl-3-oxo-decanoyl-ACP ⇌ NADP + 8-methyl-3-hydroxy-decanoyl-ACP | cytosol | 1.1.1.0 | (peg.1001) or (peg.554) | -
8-methyl-3-hydroxy-decanoyl-ACP hydro-lyase | 8-methyl-3-hydroxy-decanoyl-ACP ⇌ H2O + 8-methyl-trans-dec-2-enoyl-ACP | cytosol | 4.2.1.0 | peg.1363 | -
8-methyl-trans-dec-2-enoyl-ACP:NAD+ oxidoreductase (A-specific) | NADH + H+ + 8-methyl-trans-dec-2-enoyl-ACP → NAD + 8-methyl-decanoyl-ACP | cytosol | 1.3.1.0 | peg.192 | -
8-methyl-decanoyl-ACP:malonyl-[acyl-carrier-protein] C-acyltransferase (decarboxylating) | H+ + Malonyl-acyl-carrierprotein- + 8-methyl-decanoyl-ACP → CO2 + ACP + 10-methyl-3-oxo-dodecanoyl-ACP | cytosol | 2.3.1.0 | peg.199 and peg.551 | -
10-methyl-3-oxo-dodecanoyl-ACP:NADP+ oxidoreductase | NADPH + H+ + 10-methyl-3-oxo-dodecanoyl-ACP ⇌ NADP + 10-methyl-3-hydroxy-dodecanoyl-ACP | cytosol | 1.1.1.0 | (peg.1001) or (peg.554) | -
10-methyl-3-hydroxy-dodecanoyl-ACP hydro-lyase | 10-methyl-3-hydroxy-dodecanoyl-ACP ⇌ H2O + 10-methyl-trans-dodec-2-enoyl-ACP | cytosol | 4.2.1.0 | peg.1363 | -
10-methyl-trans-dodec-2-enoyl-ACP:NAD+ oxidoreductase (A-specific) | NADH + H+ + 10-methyl-trans-dodec-2-enoyl-ACP → NAD + 10-methyl-dodecanoyl-ACP | cytosol | 1.3.1.0 | peg.192 | -
10-methyl-dodecanoyl-ACP:malonyl-[acyl-carrier-protein] C-acyltransferase (decarboxylating) | H+ + Malonyl-acyl-carrierprotein- + 10-methyl-dodecanoyl-ACP → CO2 + ACP + 12-methyl-3-oxo-tetra-decanoyl-ACP | cytosol | 2.3.1.0 | peg.199 and peg.551 | -
12-methyl-3-oxo-tetra-decanoyl-ACP:NADP+ oxidoreductase | NADPH + H+ + 12-methyl-3-oxo-tetra-decanoyl-ACP ⇌ NADP + 12-methyl-3-hydroxy-tetra-decanoyl-ACP | cytosol | 1.1.1.0 | (peg.1001) or (peg.554) | -
12-methyl-3-hydroxy-tetra-decanoyl-ACP hydro-lyase | 12-methyl-3-hydroxy-tetra-decanoyl-ACP ⇌ H2O + 12-methyl-trans-tetra-dec-2-enoyl-ACP | cytosol | 4.2.1.0 | peg.1363 | -
12-methyl-trans-tetra-dec-2-enoyl-ACP:NAD+ oxidoreductase (A-specific) | NADH + H+ + 12-methyl-trans-tetra-dec-2-enoyl-ACP → NAD + 12-methyl-tetra-decanoyl-ACP | cytosol | 1.3.1.0 | peg.192 | -
12-methyl-tetra-decanoyl-ACP:malonyl-[acyl-carrier-protein] C-acyltransferase (decarboxylating) | H+ + Malonyl-acyl-carrierprotein- + 12-methyl-tetra-decanoyl-ACP → CO2 + ACP + 14-methyl-3-oxo-hexa-decanoyl-ACP | cytosol | 2.3.1.0 | peg.199 and peg.551 | -
14-methyl-3-oxo-hexa-decanoyl-ACP:NADP+ oxidoreductase | NADPH + H+ + 14-methyl-3-oxo-hexa-decanoyl-ACP ⇌ NADP + 14-methyl-3-hydroxy-hexa-decanoyl-ACP | cytosol | 1.1.1.0 | (peg.1001) or (peg.554) | -
14-methyl-3-hydroxy-hexa-decanoyl-ACP hydro-lyase | 14-methyl-3-hydroxy-hexa-decanoyl-ACP ⇌ H2O + 14-methyl-trans-hexa-dec-2-enoyl-ACP | cytosol | 4.2.1.0 | peg.1363 | -
14-methyl-trans-hexa-dec-2-enoyl-ACP:NAD+ oxidoreductase (A-specific) | NADH + H+ + 14-methyl-trans-hexa-dec-2-enoyl-ACP → NAD + 14-methyl-hexa-decanoyl-ACP | cytosol | 1.3.1.0 | peg.192 | -
4-methyl-3-oxo-pentanoyl-ACP:NADP+ oxidoreductase | NADPH + H+ + 4-methyl-3-oxo-pentanoyl-ACP ⇌ NADP + 4-methyl-3-hydroxy-pentanoyl-ACP | cytosol | 1.1.1.0 | (peg.1001) or (peg.554) | -
4-methyl-3-hydroxy-pentanoyl-ACP hydro-lyase | 4-methyl-3-hydroxy-pentanoyl-ACP ⇌ H2O + 4-methyl-trans-pent-2-enoyl-ACP | cytosol | 4.2.1.0 | peg.1363 | -
4-methyl-trans-pent-2-enoyl-ACP:NAD+ oxidoreductase (A-specific) | NADH + H+ + 4-methyl-trans-pent-2-enoyl-ACP → NAD + 4-methyl-pentanoyl-ACP | cytosol | 1.3.1.0 | peg.192 | -
4-methyl-pentanoyl-ACP:malonyl-[acyl-carrier-protein] C-acyltransferase (decarboxylating) | H+ + Malonyl-acyl-carrierprotein- + 4-methyl-pentanoyl-ACP → CO2 + ACP + 6-methyl-3-oxo-heptanoyl-ACP | cytosol | 2.3.1.0 | peg.199 and peg.551 | -
6-methyl-3-oxo-heptanoyl-ACP:NADP+ oxidoreductase | NADPH + H+ + 6-methyl-3-oxo-heptanoyl-ACP ⇌ NADP + 6-methyl-3-hydroxy-heptanoyl-ACP | cytosol | 1.1.1.0 | (peg.1001) or (peg.554) | -
6-methyl-3-hydroxy-heptanoyl-ACP hydro-lyase | 6-methyl-3-hydroxy-heptanoyl-ACP ⇌ H2O + 6-methyl-trans-hept-2-enoyl-ACP | cytosol | 4.2.1.0 | peg.1363 | -
6-methyl-trans-hept-2-enoyl-ACP:NAD+ oxidoreductase (A-specific) | NADH + H+ + 6-methyl-trans-hept-2-enoyl-ACP → NAD + 6-methyl-heptanoyl-ACP | cytosol | 1.3.1.0 | peg.192 | -
6-methyl-heptanoyl-ACP:malonyl-[acyl-carrier-protein] C-acyltransferase (decarboxylating) | H+ + Malonyl-acyl-carrierprotein- + 6-methyl-heptanoyl-ACP → CO2 + ACP + 8-methyl-3-oxo-nonanoyl-ACP | cytosol | 2.3.1.0 | peg.199 and peg.551 | -
8-methyl-3-oxo-nonanoyl-ACP:NADP+ oxidoreductase | NADPH + H+ + 8-methyl-3-oxo-nonanoyl-ACP ⇌ NADP + 8-methyl-3-hydroxy-nonanoyl-ACP | cytosol | 1.1.1.0 | (peg.1001) or (peg.554) | -
8-methyl-3-hydroxy-nonanoyl-ACP hydro-lyase | 8-methyl-3-hydroxy-nonanoyl-ACP ⇌ H2O + 8-methyl-trans-non-2-enoyl-ACP | cytosol | 4.2.1.0 | peg.1363 | -
8-methyl-trans-non-2-enoyl-ACP:NAD+ oxidoreductase (A-specific) | NADH + H+ + 8-methyl-trans-non-2-enoyl-ACP → NAD + 8-methyl-nonanoyl-ACP | cytosol | 1.3.1.0 | peg.192 | -
8-methyl-nonanoyl-ACP:malonyl-[acyl-carrier-protein] C-acyltransferase (decarboxylating) | H+ + Malonyl-acyl-carrierprotein- + 8-methyl-nonanoyl-ACP → CO2 + ACP + 10-methyl-3-oxo-undecanoyl-ACP | cytosol | 2.3.1.0 | peg.199 and peg.551 | -
10-methyl-3-oxo-undecanoyl-ACP:NADP+ oxidoreductase | NADPH + H+ + 10-methyl-3-oxo-undecanoyl-ACP ⇌ NADP + 10-methyl-3-hydroxy-undecanoyl-ACP | cytosol | 1.1.1.0 | (peg.1001) or (peg.554) | -
10-methyl-3-hydroxy-undecanoyl-ACP hydro-lyase | 10-methyl-3-hydroxy-undecanoyl-ACP ⇌ H2O + 10-methyl-trans-undec-2-enoyl-ACP | cytosol | 4.2.1.0 | peg.1363 | -
10-methyl-trans-undec-2-enoyl-ACP:NAD+ oxidoreductase (A-specific) | NADH + H+ + 10-methyl-trans-undec-2-enoyl-ACP → NAD + 10-methyl-undecanoyl-ACP | cytosol | 1.3.1.0 | peg.192 | -
10-methyl-undecanoyl-ACP:malonyl-[acyl-carrier-protein] C-acyltransferase (decarboxylating) | H+ + Malonyl-acyl-carrierprotein- + 10-methyl-undecanoyl-ACP → CO2 + ACP + 12-methyl-3-oxo-tridecanoyl-ACP | cytosol | 2.3.1.0 | peg.199 and peg.551 | -
12-methyl-3-oxo-tridecanoyl-ACP:NADP+ oxidoreductase | NADPH + H+ + 12-methyl-3-oxo-tridecanoyl-ACP ⇌ NADP + 12-methyl-3-hydroxy-tridecanoyl-ACP | cytosol | 1.1.1.0 | (peg.1001) or (peg.554) | -
12-methyl-3-hydroxy-tridecanoyl-ACP hydro-lyase | 12-methyl-3-hydroxy-tridecanoyl-ACP ⇌ H2O + 12-methyl-trans-tridec-2-enoyl-ACP | cytosol | 4.2.1.0 | peg.1363 | -
12-methyl-trans-tridec-2-enoyl-ACP:NAD+ oxidoreductase (A-specific) | NADH + H+ + 12-methyl-trans-tridec-2-enoyl-ACP → NAD + 12-methyl-tridecanoyl-ACP | cytosol | 1.3.1.0 | peg.192 | -
12-methyl-tridecanoyl-ACP:malonyl-[acyl-carrier-protein] C-acyltransferase (decarboxylating) | H+ + Malonyl-acyl-carrierprotein- + 12-methyl-tridecanoyl-ACP → CO2 + ACP + 14-methyl-3-oxo-pentadecanoyl-ACP | cytosol | 2.3.1.0 | peg.199 and peg.551 | -
14-methyl-3-oxo-pentadecanoyl-ACP:NADP+ oxidoreductase | NADPH + H+ + 14-methyl-3-oxo-pentadecanoyl-ACP ⇌ NADP + 14-methyl-3-hydroxy-pentadecanoyl-ACP | cytosol | 1.1.1.0 | (peg.1001) or (peg.554) | -
14-methyl-3-hydroxy-pentadecanoyl-ACP hydro-lyase | 14-methyl-3-hydroxy-pentadecanoyl-ACP ⇌ H2O + 14-methyl-trans-pentadec-2-enoyl-ACP | cytosol | 4.2.1.0 | peg.1363 | -
14-methyl-trans-pentadec-2-enoyl-ACP:NAD+ oxidoreductase (A-specific) | NADH + H+ + 14-methyl-trans-pentadec-2-enoyl-ACP → NAD + 14-methyl-pentadecanoyl-ACP | cytosol | 1.3.1.0 | peg.192 | -
glycerol-3-phosphate acyltransferase (C12:0) | Glycerol-3-phosphate + Dodecanoyl-ACP → ACP + 1-dodecanoyl-sn-glycerol 3-phosphate | cytosol | 2.3.1.15 | peg.1496 and peg.198 | -
Phosphatidylglycerol synthase (n-C16:1) | Glycerol-3-phosphate + CDP-1,2-dihexadec-9-enoylglycerol ⇌ CMP + Phosphatidylglycerophosphate dihexadec-9-enoyl | cytosol | 2.7.8.5 | peg.1003 | -
phosphatidylglycerol phosphate phosphatase (n-C16:1) | H2O + Phosphatidylglycerophosphate dihexadec-9-enoyl → Phosphate + H+ + Phosphatidylglycerol dihexadec-9-enoyl | cytosol | 3.1.3.27 | peg.729 | -
glycerol-3-phosphate acyltransferase (C18:0) | Glycerol-3-phosphate + Octadecanoyl-ACP → ACP + 1-octadecanoyl-sn-glycerol 3-phosphate | cytosol | 2.3.1.15 | peg.1496 and peg.198 | -
glycerol-3-phosphate acyltransferase (C14:0) | Glycerol-3-phosphate + Myristoyl-ACP → ACP + 1-tetradecanoyl-sn-glycerol 3-phosphate | cytosol | 2.3.1.15 | peg.1496 and peg.198 | -
anteisopentadecanoyl-CDPdiacylglycerol:sn-glycerol-3-phosphate 3-phosphatidyltransferase | Glycerol-3-phosphate + CDP-1,2-dianteisopentadecanoylglycerol ⇌ CMP + Dianteisopentadecanoylphosphatidylglycerophosphate | cytosol | 2.7.8.5 | peg.1003 | -
anteisopentadecanoyl-Phosphatidylglycerophosphate phosphohydrolase | H2O + Dianteisopentadecanoylphosphatidylglycerophosphate → Phosphate + H+ + Dianteisopentadecanoylphosphatidylglycerol | cytosol | 3.1.3.27 | peg.729 | -
Phosphatidylglycerol synthase (n-C18:1) | Glycerol-3-phosphate + CDP-1,2-dioctadec-11-enoylglycerol ⇌ CMP + Phosphatidylglycerophosphate dioctadec-11-enoyl | cytosol | 2.7.8.5 | peg.1003 | -
phosphatidylglycerol phosphate phosphatase (n-C18:1) | H2O + Phosphatidylglycerophosphate dioctadec-11-enoyl → Phosphate + H+ + Phosphatidylglycerol dioctadec-11-enoyl | cytosol | 3.1.3.27 | peg.729 | -
Phosphatidylglycerol synthase (n-C14:0) | Glycerol-3-phosphate + CDP-1,2-ditetradecanoylglycerol ⇌ CMP + Phosphatidylglycerophosphate ditetradecanoyl | cytosol | 2.7.8.5 | peg.1003 | -
phosphatidylglycerol phosphate phosphatase (n-C14:0) | H2O + Phosphatidylglycerophosphate ditetradecanoyl → Phosphate + H+ + Phosphatidylglycerol ditetradecanoyl | cytosol | 3.1.3.27 | peg.729 | -
isohexadecanoyl-CDPdiacylglycerol:sn-glycerol-3-phosphate 3-phosphatidyltransferase | Glycerol-3-phosphate + CDP-1,2-diisohexadecanoylglycerol ⇌ CMP + Diisohexadecanoylphosphatidylglycerophosphate | cytosol | 2.7.8.5 | peg.1003 | -
isohexadecanoyl-Phosphatidylglycerophosphate phosphohydrolase | H2O + Diisohexadecanoylphosphatidylglycerophosphate → Phosphate + H+ + Diisohexadecanoylphosphatidylglycerol | cytosol | 3.1.3.27 | peg.729 | -
Phosphatidylglycerol synthase (n-C12:0) | Glycerol-3-phosphate + CDP-1,2-didodecanoylglycerol ⇌ CMP + Phosphatidylglycerophosphate didodecanoyl | cytosol | 2.7.8.5 | peg.1003 | -
phosphatidylglycerol phosphate phosphatase (n-C14:0) | H2O + Phosphatidylglycerophosphate didodecanoyl → Phosphate + H+ + Phosphatidylglycerol didodecanoyl | cytosol | 3.1.3.27 | peg.729 | -
isotetradecanoyl-CDPdiacylglycerol:sn-glycerol-3-phosphate 3-phosphatidyltransferase | Glycerol-3-phosphate + CDP-1,2-diisotetradecanoylglycerol ⇌ CMP + Diisotetradecanoylphosphatidylglycerophosphate | cytosol | 2.7.8.5 | peg.1003 | -
isotetradecanoyl-Phosphatidylglycerophosphate phosphohydrolase | H2O + Diisotetradecanoylphosphatidylglycerophosphate → Phosphate + H+ + Diisotetradecanoylphosphatidylglycerol | cytosol | 3.1.3.27 | peg.729 | -
glycerol-3-phosphate acyltransferase (C16:1) | Glycerol-3-phosphate + Hexadecenoyl-ACP → ACP + 1-hexadec-9-enoyl-sn-glycerol 3-phosphate | cytosol | 2.3.1.15 | peg.1496 and peg.198 | -
isopentadecanoyl-CDPdiacylglycerol:sn-glycerol-3-phosphate 3-phosphatidyltransferase | Glycerol-3-phosphate + CDP-1,2-diisopentadecanoylglycerol ⇌ CMP + Diisopentadecanoylphosphatidylglycerophosphate | cytosol | 2.7.8.5 | peg.1003 | -
isopentadecanoyl-Phosphatidylglycerophosphate phosphohydrolase | H2O + Diisopentadecanoylphosphatidylglycerophosphate → Phosphate + H+ + Diisopentadecanoylphosphatidylglycerol | cytosol | 3.1.3.27 | peg.729 | -
Phosphatidylglycerol synthase (n-C14:1) | Glycerol-3-phosphate + CDP-1,2-ditetradec-7-enoylglycerol ⇌ CMP + Phosphatidylglycerophosphate ditetradec-7-enoyl | cytosol | 2.7.8.5 | peg.1003 | -
phosphatidylglycerol phosphate phosphatase (n-C14:1) | H2O + Phosphatidylglycerophosphate ditetradec-7-enoyl → Phosphate + H+ + Phosphatidylglycerol ditetradec-7-enoyl | cytosol | 3.1.3.27 | peg.729 | -
glycerol-3-phosphate acyltransferase (C18:1) | Glycerol-3-phosphate + Octadecenoyl-ACP → ACP + 1-octadec-11-enoyl-sn-glycerol 3-phosphate | cytosol | 2.3.1.15 | peg.1496 and peg.198 | -
glycerol-3-phosphate acyltransferase (C16:0) | Glycerol-3-phosphate + Palmitoyl-ACP → ACP + 1-hexadecanoyl-sn-glycerol 3-phosphate | cytosol | 2.3.1.15 | peg.1496 and peg.198 | -
N-Ribosylnicotinamide:orthophosphate ribosyltransferase | Phosphate + N-Ribosylnicotinamide ⇌ Nicotinamide + Ribose 1-phosphate | cytosol | 2.4.2.1 | peg.1165 | -
Nicotinate D-ribonucleoside:orthophosphate ribosyltransferase | Phosphate + Nicotinate D-ribonucleoside ⇌ Niacin + Ribose 1-phosphate | cytosol | 2.4.2.1 | peg.1165 | -
deoxyuridine transport in via proton symport | H+ [extracellular] + Deoxyuridine [extracellular] ⇌ H+ [cytosol] + Deoxyuridine [cytosol] | several | - | peg.1167 | -
O-Phospho-4-hydroxy-L-threonine phospho-lyase (adding water) | H2O + 4-(Phosphonooxy)-threonine → Phosphate + H+ + 4-Hydroxy-L-threonine | cytosol | 4.2.3.1 | peg.96 | -
4-Guanidinobutanamide amidohydrolase | H2O + 4-Guanidinobutanamide → NH3 + 4-Guanidinobutanoate | cytosol | 3.5.1.4 | peg.290 | -
D-galactose transport in via proton symport | H+ [extracellular] + Galactose [extracellular] ⇌ H+ [cytosol] + Galactose [cytosol] | several | - | peg.1161 | -
SERt2 | L-Serine [extracellular] + H+ [extracellular] ⇌ L-Serine [cytosol] + H+ [cytosol] | several | 2.A.42.-.- | peg.131 | -
Phosphatidylserine syntase (n-C14:0) | L-Serine + CDP-1,2-ditetradecanoylglycerol → CMP + H+ + phosphatidylserine ditetradecanoyl | cytosol | 2.7.8.8 | peg.1058 | -
anteisopentadecanoyl-CDPdiacylglycerol-serine O-phosphatidyltransferase | L-Serine + CDP-1,2-dianteisopentadecanoylglycerol → CMP + H+ + Dianteisopentadecanoylphosphatidylserine | cytosol | 2.7.8.8 | peg.1058 | -
Phosphatidylserine syntase (n-C14:1) | L-Serine + CDP-1,2-ditetradec-7-enoylglycerol → CMP + H+ + phosphatidylserine ditetradec-7-enoyl | cytosol | 2.7.8.8 | peg.1058 | -
isotetradecanoyl-CDPdiacylglycerol-serine O-phosphatidyltransferase | L-Serine + CDP-1,2-diisotetradecanoylglycerol → CMP + H+ + Diisotetradecanoylphosphatidylserine | cytosol | 2.7.8.8 | peg.1058 | -
Phosphatidylserine syntase (n-C18:1) | L-Serine + CDP-1,2-dioctadec-11-enoylglycerol → CMP + H+ + phosphatidylserine dioctadec-11-enoyl | cytosol | 2.7.8.8 | peg.1058 | -
Phosphatidylserine syntase (n-C16:1) | L-Serine + CDP-1,2-dihexadec-9-enoylglycerol → CMP + H+ + phosphatidylserine dihexadec-9-enoyl | cytosol | 2.7.8.8 | peg.1058 | -
isohexadecanoyl-CDPdiacylglycerol-serine O-phosphatidyltransferase | L-Serine + CDP-1,2-diisohexadecanoylglycerol → CMP + H+ + Diisohexadecanoylphosphatidylserine | cytosol | 2.7.8.8 | peg.1058 | -
isopentadecanoyl-CDPdiacylglycerol-serine O-phosphatidyltransferase | L-Serine + CDP-1,2-diisopentadecanoylglycerol → CMP + H+ + Diisopentadecanoylphosphatidylserine | cytosol | 2.7.8.8 | peg.1058 | -
Phosphatidylserine syntase (n-C12:0) | L-Serine + CDP-1,2-didodecanoylglycerol → CMP + H+ + phosphatidylserine didodecanoyl | cytosol | 2.7.8.8 | peg.1058 | -
Guanosine-3',5'-bis(diphosphate) 3'-pyrophosphohydrolase | H2O + Guanosine 3',5'-bis(diphosphate) → PPi + GDP | cytosol | 3.1.7.2 | peg.766 | -
deoxyinosine transport in via proton symport | H+ [extracellular] + Deoxyinosine [extracellular] ⇌ H+ [cytosol] + Deoxyinosine [cytosol] | several | - | peg.1167 | -
INSt2r | H+ [extracellular] + Inosine [extracellular] ⇌ H+ [cytosol] + Inosine [cytosol] | several | - | peg.1167 | -
ATP:inosine 5'-phosphotransferase | ATP + Inosine ⇌ ADP + IMP | cytosol | 2.7.1.73 | GAPFILLING | -
2-phenylacetamide amidohydrolase | H2O + H+ + 2-Phenylacetamide ⇌ NH3 + PACT | cytosol | 3.5.1.4 | peg.290 | -
cytochrome oxidase bo3 (ubiquinol-8: 2.5 protons) | 0.5 O2 [cytosol] + 2.5 H+ [cytosol] + Ubiquinol-8 [cytosol] → H2O [cytosol] + 2.5 H+ [extracellular] + Ubiquinone-8 [cytosol] | several | - | peg.1525 and peg.1526 | -
3-Oxooctodecanoyl-ACP:malonyl-[acyl-carrier-protein] C-acyltransferase (decarboxylating) | H+ + hexadecanoyl-acp + Malonyl-acyl-carrierprotein- → CO2 + ACP + 3-Oxooctodecanoyl-ACP | cytosol | 2.3.1.0 | peg.199 and peg.551 | -
3-Hydroxyoctodecanoyl-ACP:NADP+ oxidoreductase | NADPH + H+ + 3-Oxooctodecanoyl-ACP ⇌ NADP + 3-Hydroxyoctodecanoyl-ACP | cytosol | 1.1.1.0 | (peg.1001) or (peg.554) | -
trans-Octodec-2-enoyl-ACP hydro-lyase | 3-Hydroxyoctodecanoyl-ACP ⇌ H2O + trans-Octodec-2-enoyl-ACP | cytosol | 4.2.1.0 | peg.1363 | -
trans-Octodec-2-enoyl-ACP:NAD+ oxidoreductase (A-specific) | NADH + H+ + trans-Octodec-2-enoyl-ACP → NAD + Octodecanoyl-ACP | cytosol | 1.3.1.0 | peg.192 | -
iron (II) transport via ABC system | H2O [cytosol] + ATP [cytosol] + Fe2+ [extracellular] → ADP [cytosol] + Phosphate [cytosol] + H+ [cytosol] + Fe2+ [cytosol] | several | - | peg.679 | -
Dipeptide transport via ABC system (gly-met) | H2O [cytosol] + ATP [cytosol] + Gly-Met [extracellular] → ADP [cytosol] + Phosphate [cytosol] + H+ [cytosol] + Gly-Met [cytosol] | several | 3.6.3.23, 3.A.1.5.- | (peg.1239 and peg.1240) or (peg.246 and peg.247) or (peg.294 and peg.295 and peg.296 and peg.297 and peg.298) | -
Gly-Try ABC transporters | H2O [cytosol] + ATP [cytosol] + Gly-Tyr [extracellular] → ADP [cytosol] + Phosphate [cytosol] + Gly-Tyr [cytosol] | several | 3.A.1.5.- | (peg.1239 and peg.1240) or (peg.246 and peg.247) or (peg.294 and peg.295 and peg.296 and peg.297 and peg.298) | -